One subsystem of iFF708 (Sophlechim/Modelagem-in-silico-de-plataformas-microbianas-em-escala-gen-mica), a genome-scale metabolic model of Saccharomyces cerevisiae S288C: 20 reactions and 12 genes.

1. Probable alpha-glucosidase FSP2, EC 3.2.1.20
   maltose_C12H22O11 => 2 alpha-D-glucose_C6H12O6  (cytosol)
   Genes: IMA4 [YJL221C]

2. Probable alpha-glucosidase FSP2, EC 3.2.1.20
   6-O-(alpha-D-Galactopyranosyl)-D-glucopyranose_C12H22O11 => D-galactose_C6H12O6 + alpha-D-glucose_C6H12O6  (cytosol)
   Genes: IMA4 [YJL221C]

3. Alpha-galactosidase, EC 3.2.1.22
   epimelibiose_C12H22O11 <=> alpha-D-mannose_C6H12O6 + D-galactose_C6H12O6  (cytosol)
   Genes: YBR184W

4. Alpha-galactosidase, EC 3.2.1.22
   3-O-beta-D-galactosyl-sn-glycerol_C9H18O8 <=> glycerol_C3H8O3 + D-galactose_C6H12O6  (cytosol)
   Genes: YBR184W

5. Alpha-galactosidase, EC 3.2.1.22
   melibiitol_C12H24O11 <=> D-galactose_C6H12O6 + D-sorbitol_C6H14O6  (cytosol)
   Genes: YBR184W

6. Alpha-galactosidase, EC 3.2.1.22
   1-alpha-D-galactosyl-myo-inositol_C12H22O11 <=> D-galactose_C6H12O6 + myo-inositol_C6H12O6  (cytosol)
   Genes: YBR184W

7. Galactokinase, EC 2.7.1.6
   ATP_C10H16N5O13P3 + D-galactose_C6H12O6 => D-galactose 1-phosphate_C6H13O9P + ADP_C10H15N5O10P2  (cytosol)
   Genes: GAL1 [YBR020W]

8. Galactose-1-phosphate uridylyltransferase, EC 2.7.7.12
   UDP-glucose_C15H24N2O17P2 + D-galactose 1-phosphate_C6H13O9P <=> D-glucose 1-phosphate_C6H13O9P + UDP-D-galactose_C15H24N2O17P2  (cytosol)
   Genes: GAL7 [YBR018C]

9. Probable UTP--glucose-1-phosphate uridylyltransferase, EC 2.7.7.9
   D-glucose 1-phosphate_C6H13O9P + UTP_C9H15N2O15P3 <=> diphosphate_H4O7P2 + UDP-glucose_C15H24N2O17P2  (cytosol)
   Genes: YHL012W

10. UTP--glucose-1-phosphate uridylyltransferase, EC 2.7.7.9
   D-glucose 1-phosphate_C6H13O9P + UTP_C9H15N2O15P3 <=> diphosphate_H4O7P2 + UDP-glucose_C15H24N2O17P2  (cytosol)
   Genes: UGP1 [YKL035W]

11. Galactose-1-phosphate uridylyltransferase, EC 2.7.7.12
   D-galactose 1-phosphate_C6H13O9P + UTP_C9H15N2O15P3 <=> diphosphate_H4O7P2 + UDP-D-galactose_C15H24N2O17P2  (cytosol)
   Genes: GAL7 [YBR018C]

12. UDP-glucose 4-epimerase, EC 5.1.3.2
   UDP-D-galactose_C15H24N2O17P2 <=> UDP-glucose_C15H24N2O17P2  (cytosol)
   Genes: GAL10 [YBR019C]

13. Probable alpha-glucosidase YJL216C, EC 3.2.1.20
   maltose_C12H22O11 => 2 alpha-D-glucose_C6H12O6  (cytosol)
   Genes: IMA5 [YJL216C]

14. Probable alpha-glucosidase FSP2, EC 3.2.1.20
   maltose_C12H22O11 => 2 alpha-D-glucose_C6H12O6  (cytosol)
   Genes: IMA1 [YGR287C]

15. Alpha-galactosidase, EC 3.2.1.22
   melibiose_C12H22O11 => D-galactose_C6H12O6 + alpha-D-glucose_C6H12O6  (cytosol)
   Genes: YBR184W

16. Alpha-galactosidase, EC 3.2.1.22
   alpha-D-fucosides_C6H11O5R => D-galactose_C6H12O6 + alpha-D-glucose_C6H12O6  (cytosol)
   Genes: YBR184W

17. Alpha-galactosidase, EC 3.2.1.22
   raffinose_C18H32O16 => sucrose_C12H22O11 + D-galactose_C6H12O6  (cytosol)
   Genes: YBR184W

18. Alpha-glucosidase, EC 3.2.1.20
   maltose_C12H22O11 => 2 alpha-D-glucose_C6H12O6  (cytosol)
   Genes: IMA3 [YIL172C]

19. Alpha-glucosidase MAL12, EC 3.2.1.20
   maltose_C12H22O11 => 2 alpha-D-glucose_C6H12O6  (cytosol)
   Genes: MAL12 [YGR292W]

20. Alpha-glucosidase MAL32, EC 3.2.1.20
   maltose_C12H22O11 => 2 alpha-D-glucose_C6H12O6  (cytosol)
   Genes: MAL32 [YBR299W]

Subsystem: Galactose metabolism